# Cardiolipin Biosynthesis CL(i-12:0/a-13:0/i-13:0/22:0) (SMP0350668)

Organism: Homo sapiens
Category: Metabolite Pathway / Metabolic

## Reactions among these elements
1. Dihydroxyacetone phosphate + NADH => Glycerol 3-phosphate + NAD; catalyst: Glycerol-3-phosphate dehydrogenase [NAD(+)], cytoplasmic (GPD1)
2. Isododecanoyl-CoA + Glycerol 3-phosphate => Coenzyme A + LysoPA(i-12:0/0:0); catalyst: Glycerol-3-phosphate acyltransferase (GPAM)
3. LysoPA(i-12:0/0:0) + Anteisotridecanoyl-CoA => PA(i-12:0/a-13:0) + Coenzyme A; catalyst: 1-Acyl-sn-glycerol-3-phosphate acyltransferase epsilon (AGPAT5)
4. Cytidine triphosphate + PA(i-12:0/a-13:0) => Pyrophosphate + CDP-DG(i-12:0/a-13:0); catalyst: Phosphatidate cytidylyltransferase 2 (CDS2)
5. CDP-DG(i-12:0/a-13:0) + Glycerol 3-phosphate => PGP(i-12:0/a-13:0) + Cytidine monophosphate; catalyst: CDP-diacylglycerol--glycerol-3-phosphate 3-phosphatidyltransferase, mitochondrial (PGS1)

## Proteins
Glycerol-3-phosphate dehydrogenase [NAD(+)], cytoplasmic (GPD1, P21695); 1-Acyl-sn-glycerol-3-phosphate acyltransferase epsilon (AGPAT5, Q9NUQ2); Phosphatidate cytidylyltransferase 2 (CDS2, O95674); CDP-diacylglycerol--glycerol-3-phosphate 3-phosphatidyltransferase, mitochondrial (PGS1, Q32NB8); Phosphatidylglycerophosphatase and protein-tyrosine phosphatase 1 (PTPMT1, Q8WUK0); Cardiolipin synthase (CRLS1, Q9UJA2); Glycerol-3-phosphate acyltransferase

## Genes in the diagram
GPAM

## Metabolites
Anteisotridecanoyl-CoA; CDP-DG(i-12:0/a-13:0); Coenzyme A; Cytidine monophosphate; Cytidine triphosphate; Dihydroxyacetone phosphate; Glycerol 3-phosphate; Hydrogen Ion; Isododecanoyl-CoA; LysoPA(i-12:0/0:0); NAD; NADH; PA(i-12:0/a-13:0); PG(16:0/16:0); PGP(i-12:0/a-13:0); Phosphate; Pyrophosphate; Water

## Summary
Cardiolipin (CL) is an important component of the inner mitochondrial membrane where it constitutes about 20% of the total lipid composition. It is essential for the optimal function of numerous enzymes that are involved in mitochondrial energy metabolism (Wikipedia). Cardiolipin biosynthesis occurs mainly in the mitochondria, but there also exists an alternative synthesis route for CDP-diacylglycerol that takes place in the endoplasmic reticulum. This second route may supplement this pathway. All membrane-localized enzymes are coloured dark green in the image. First, dihydroxyacetone phosphate (or glycerone phosphate) from glycolysis is used by the cytosolic enzyme glycerol-3-phosphate dehydrogenase [NAD(+)] to synthesize sn-glycerol 3-phosphate. Second, the mitochondrial outer membrane enzyme glycerol-3-phosphate acyltransferase esterifies an acyl-group to the sn-1 position of sn-glycerol 3-phosphate to form 1-acyl-sn-glycerol 3-phosphate (lysophosphatidic acid or LPA). Third, the enzyme 1-acyl-sn-glycerol-3-phosphate acyltransferase converts LPA into phosphatidic acid (PA or 1,2-diacyl-sn-glycerol 3-phosphate) by esterifying an acyl-group to the sn-2 position of the glycerol backbone. PA is then transferred to the inner mitochondrial membrane to continue cardiolipin synthesis. Fourth, magnesium-dependent phosphatidate cytidylyltransferase catalyzes the conversion of PA into CDP-diacylglycerol. Fifth, CDP-diacylglycerol--glycerol-3-phosphate 3-phosphatidyltransferase synthesizes phosphatidylglycerophosphate (PGP). Sixth, phosphatidylglycerophosphatase and protein-tyrosine phosphatase dephosphorylates PGP to form phosphatidylglycerol (PG). Last, cardiolipin synthase catalyzes the synthesis of cardiolipin by transferring a phosphatidyl group from a second CDP-diacylglycerol to PG. It requires a divalent metal cation cofactor.

## References
PMID 16678169, PMID 21173190, PMID 22409430, PMID 18238778, PMID 16460752, PMID 24549054, PMID 7772607, PMID 14702039, PMID 17974005